CFT073 (PaulineGHG/aucomana): pyruvate fermentation to isobutanol (engineered)
Organism: an organism or community that the file does not name
3 reactions and 8 genes.

- H+ + 2 pyruvate → (S)-2-acetolactate + CO2 in the cytosol. Acetolactate synthase isozyme III, encoded by (c0095) or (c4690) or (c0096) or (c4691) or (c4596) or (c4595).
- (S)-2-acetolactate + NADPH + H+ → (2R)-2,3-dihydroxy-3-methylbutanoate + NADP+ in the cytosol. Ketol-acid reductoisomerase, encoded by c4696.
- (2R)-2,3-dihydroxy-3-methylbutanoate → H2O + 3-methyl-2-oxobutanoate in the cytosol. Dihydroxy-acid dehydratase, encoded by c4693.

Genes: c4696, c0095, c4690, c0096, c4691, c4596, c4595, c4693